EMBL GEMs Prevotella baroniae DSM 16972 JCM 13447: 4 hydroxyphenylacetate catabolism
Organism: Prevotella baroniae DSM 16972 JCM 13447
7 reactions and 1 gene.
The model file names no subsystems; reactions are grouped by the subsystem or pathway that their identifiers have in BiGG, VMH, KEGG or MetaCyc, so a group may be only a fragment of its pathway.

reaction | equation | compartment | EC | gene rule | PMID
4 hydroxyphenylacetate 3 monooxygenase FADH2 | FADH2 + O2 + 4-Hydroxyphenylacetate -> FAD + H2O + 3-4-Dihydroxyphenylacetate | cytosol | 1.14.14.9 | - | -
3 4 dihydroxyphenylacetate 2 3 dioxygenase | O2 + 3-4-Dihydroxyphenylacetate -> H+ + 2-Hydroxy-5-carboxymethylmuconate-Semialdehyde | cytosol | 1.13.11.15 | - | -
4 carboxy 2 hydroxymuconate 6 semialdehyde dehydrogenase | H2O + NAD+ + 2-Hydroxy-5-carboxymethylmuconate-Semialdehyde -> 2 H+ + NADH + 5-Carboxymethyl-2-hydroxymuconate | cytosol | 1.2.1.60 | - | -
5 carboxymethyl 2 hydroxymuconate delta isomerase | 5-Carboxymethyl-2-hydroxymuconate -> 5-Carboxy-2-oxohept-3-enedioate | cytosol | 5.3.3.10 | - | -
5 carboxy 2 oxohept 3 enedioate decarboxylation | H+ + 5-Carboxy-2-oxohept-3-enedioate -> CO2 + 2-Hydroxyhepta-2-4-dienedioate | cytosol | - | WP_021589565.1 | -
2hh24dd hydratase | H2O + 2-Hydroxyhepta-2-4-dienedioate -> 4-Hydroxy-2-ketopimelate | cytosol | - | - | -
4h2kpi Lyase | 4-Hydroxy-2-ketopimelate -> Pyruvate + Succinic semialdehyde | cytosol | 4.1.2.52 | - | -